Model Exported from COBRA Toolbox (emilpaulitz/PCM): photorespiration
Organism: an organism or community that the file does not name
8 reactions and 14 genes.

reaction | equation | compartment | EC | gene rule | PMID
R00342: (S)-malate:NAD+ oxidoreductase | NAD+ + Malate ⇌ NADH + Oxaloacetate + H+, proton | chloroplast | 1.1.1.37 | IHE45_05G219100 or IHE45_19G024900 | -
R03815: dihydrolipoylprotein:NAD+ oxidoreductase | NAD+ + (R)-N6-dihydrolipoyl-L-lysyl-(protein) ⇌ NADH + H+, proton + (R)-N6-lipoyl-L-lysyl-[protein] | chloroplast | 1.8.1.4 | lcl_JAFBII010000010.1_prot_KAH7670968.1_910 and lcl_JAFBII010000006.1_prot_KAH7678590.1_95 and At2g35370 and At4g33010 | -
R00945: 5,10-Methylenetetrahydrofolate:glycine hydroxymethyltransferase | H2O, water + Glycine + 5,10-Methylenetetrahydrofolate ⇌ Serine + 5,6,7,8-Tetrahydrofolate | chloroplast | 2.1.2.1 | IHE45_05G158500 | -
t_Gl: glycerate transporter | Glycerate [chloroplast] ⇌ D-glycerate [cytosol] + photorespiration exchange constraint [chloroplast] | several | - | - | -
t_GA: glycolate transporter | Glycolate [chloroplast] ⇌ Glycolate [cytosol] + photorespiration exchange constraint [chloroplast] | several | - | - | -
GCEAK_h: GCEA kinase | Adenosine 5-triphosphate + Glycerate → Adenosine 5-diphosphate + H+, proton + 3-Phosphoglycerate | chloroplast | 2.7.1.31 | - | -
RBO_h: RuBisCO | O2, oxygen + Ribulose 1,5-bisphosphate + 3 rubisco carboxylation/oxygenation constraint → 2 H+, proton + 3-Phosphoglycerate + 2-Phosphoglycolate | chloroplast | 4.1.1.39 | (rbcL_GeneID:38328331_ribulose and At1g67090) or (rbcL_GeneID:38328331_ribulose and At5g38410) or (rbcL_GeneID:38328331_ribulose and At5g38420) or (rbcL_GeneID:38328331_ribulose and At5g38430) | -
R01334: 2-phosphoglycolate phosphohydrolase | H2O, water + 2-Phosphoglycolate → Orthophosphate + Glycolate | chloroplast | 3.1.3.18 | IHE45_05G050800 or lcl_JAFBII010000005.1_prot_KAH7681322.1_785 | -